Lactobacillus plantarum strain ATCC 8014 (Tjmoutinho/Lactobacillus): Aminobenzoate degradation
Organism: Lactiplantibacillus plantarum
3 reactions and 2 genes.
The model file names no subsystems; reactions are grouped by the subsystem or pathway that their identifiers have in BiGG, VMH, KEGG or MetaCyc, so a group may be only a fragment of its pathway.

1. Acylamide aminohydrolase (rxn03869_c), EC 3.5.1.4
   H2O + Benzamide -> NH3 + Benzoate  (cytosol)
   Genes: 1590_._619_._peg_._379

2. rxn03721 (rxn03721_c), EC 3.1.8.1
   H2O + DNTP <-> H+ + PNP + DETP  (cytosol)
   Genes: 1590_._619_._peg_._619

3. rxn03837 (rxn03837_c), EC 3.1.8.1
   H2O + Paraoxon <-> H+ + PNP + Diethylphosphoric acid  (cytosol)
   Genes: 1590_._619_._peg_._619